Fatty acid metabolism - Paenibacillus urinalis
KEGG pathway pui01212
Organism: Paenibacillus urinalis (Prokaryotes > Bacteria > Bacilli > Paenibacillus)
Derived from the reference map by orthology, which does not show that the pathway is active here.
Class: Pathway map

Fatty acid biosynthesis, elongation (module M00083, complete in this genome):
Step 1: Acetyl-[acyl-carrier protein] + Malonyl-[acyl-carrier protein] => Acetoacetyl-[acp]. Acetyl-[acyl-carrier protein] + Malonyl-[acyl-carrier protein] <=> Acetoacetyl-[acp] + CO2 + Acyl-carrier protein (R04355, EC 2.3.1.179). Catalysed by 3-oxoacyl-[acyl-carrier-protein] synthase II: fabF (PUW25_09340).
Step 2: Acetoacetyl-[acp] => (3R)-3-Hydroxybutanoyl-[acyl-carrier protein]. (3R)-3-Hydroxybutanoyl-[acyl-carrier protein] + NADP+ <=> Acetoacetyl-[acp] + NADPH + H+ (R04533, EC 1.1.1.100). Catalysed by 3-oxoacyl-[acyl-carrier protein] reductase: fabG (PUW25_09330), PUW25_09885, PUW25_12380, PUW25_13570, PUW25_23515.
Step 3: (3R)-3-Hydroxybutanoyl-[acyl-carrier protein] => But-2-enoyl-[acyl-carrier protein]. (3R)-3-Hydroxybutanoyl-[acyl-carrier protein] <=> But-2-enoyl-[acyl-carrier protein] + H2O (R04428, EC 4.2.1.59). Catalysed by 3-hydroxyacyl-[acyl-carrier-protein] dehydratase: fabZ (PUW25_22800).
Step 4: But-2-enoyl-[acyl-carrier protein] => Butyryl-[acp]. Butyryl-[acp] + NAD+ <=> But-2-enoyl-[acyl-carrier protein] + NADH + H+ (R04429, EC 1.3.1.9). Catalysed by enoyl-[acyl-carrier protein] reductase / trans-2-enoyl-CoA reductase (NAD+): PUW25_19435.
Step 5: Butyryl-[acp] + Malonyl-[acyl-carrier protein] => 3-Oxohexanoyl-[acp]. Butyryl-[acp] + Malonyl-[acyl-carrier protein] <=> 3-Oxohexanoyl-[acp] + CO2 + Acyl-carrier protein (R04952, EC 2.3.1.179). Catalysed by 3-oxoacyl-[acyl-carrier-protein] synthase II: fabF.
Step 6: 3-Oxohexanoyl-[acp] => (3R)-3-Hydroxyhexanoyl-[acyl-carrier protein]. (3R)-3-Hydroxyhexanoyl-[acyl-carrier protein] + NADP+ <=> 3-Oxohexanoyl-[acp] + NADPH + H+ (R04953, EC 1.1.1.100). Catalysed by 3-oxoacyl-[acyl-carrier protein] reductase: fabG, PUW25_09885, PUW25_12380, PUW25_13570, PUW25_23515.
Step 7: (3R)-3-Hydroxyhexanoyl-[acyl-carrier protein] => trans-Hex-2-enoyl-[acp]. (3R)-3-Hydroxyhexanoyl-[acyl-carrier protein] <=> trans-Hex-2-enoyl-[acp] + H2O (R04954, EC 4.2.1.59). Catalysed by 3-hydroxyacyl-[acyl-carrier-protein] dehydratase: fabZ.
Step 8: trans-Hex-2-enoyl-[acp] => Hexanoyl-[acp]. Hexanoyl-[acp] + NAD+ <=> trans-Hex-2-enoyl-[acp] + NADH + H+ (R04955, EC 1.3.1.9). Catalysed by enoyl-[acyl-carrier protein] reductase / trans-2-enoyl-CoA reductase (NAD+): PUW25_19435.
Step 9: Hexanoyl-[acp] + Malonyl-[acyl-carrier protein] => 3-Oxooctanoyl-[acp]. Hexanoyl-[acp] + Malonyl-[acyl-carrier protein] <=> 3-Oxooctanoyl-[acp] + CO2 + Acyl-carrier protein (R04957, EC 2.3.1.179). Catalysed by 3-oxoacyl-[acyl-carrier-protein] synthase II: fabF.
Step 10: 3-Oxooctanoyl-[acp] => (3R)-3-Hydroxyoctanoyl-[acyl-carrier protein]. (3R)-3-Hydroxyoctanoyl-[acyl-carrier protein] + NADP+ <=> 3-Oxooctanoyl-[acp] + NADPH + H+ (R04536, EC 1.1.1.100). Catalysed by 3-oxoacyl-[acyl-carrier protein] reductase: fabG, PUW25_09885, PUW25_12380, PUW25_13570, PUW25_23515.
Step 11: (3R)-3-Hydroxyoctanoyl-[acyl-carrier protein] => trans-Oct-2-enoyl-[acp]. (3R)-3-Hydroxyoctanoyl-[acyl-carrier protein] <=> trans-Oct-2-enoyl-[acp] + H2O (R04537, EC 4.2.1.59). Catalysed by 3-hydroxyacyl-[acyl-carrier-protein] dehydratase: fabZ.
Step 12: trans-Oct-2-enoyl-[acp] => Octanoyl-[acp]. Octanoyl-[acp] + NAD+ <=> trans-Oct-2-enoyl-[acp] + NADH + H+ (R04958, EC 1.3.1.9). Catalysed by enoyl-[acyl-carrier protein] reductase / trans-2-enoyl-CoA reductase (NAD+): PUW25_19435.
Step 13: Octanoyl-[acp] + Malonyl-[acyl-carrier protein] => 3-Oxodecanoyl-[acp]. Octanoyl-[acp] + Malonyl-[acyl-carrier protein] <=> 3-Oxodecanoyl-[acp] + CO2 + Acyl-carrier protein (R04960, EC 2.3.1.179). Catalysed by 3-oxoacyl-[acyl-carrier-protein] synthase II: fabF.
Step 14: 3-Oxodecanoyl-[acp] => (3R)-3-Hydroxydecanoyl-[acyl-carrier protein]. (3R)-3-Hydroxydecanoyl-[acyl-carrier protein] + NADP+ <=> 3-Oxodecanoyl-[acp] + NADPH (R04534, EC 1.1.1.100). Catalysed by 3-oxoacyl-[acyl-carrier protein] reductase: fabG, PUW25_09885, PUW25_12380, PUW25_13570, PUW25_23515.
Step 15: (3R)-3-Hydroxydecanoyl-[acyl-carrier protein] => trans-Dec-2-enoyl-[acp]. (3R)-3-Hydroxydecanoyl-[acyl-carrier protein] <=> trans-Dec-2-enoyl-[acp] + H2O (R04535, EC 4.2.1.59). Catalysed by 3-hydroxyacyl-[acyl-carrier-protein] dehydratase: fabZ.
Step 16: trans-Dec-2-enoyl-[acp] => Decanoyl-[acp]. Decanoyl-[acp] + NAD+ <=> trans-Dec-2-enoyl-[acp] + NADH + H+ (R04961, EC 1.3.1.9). Catalysed by enoyl-[acyl-carrier protein] reductase / trans-2-enoyl-CoA reductase (NAD+): PUW25_19435.
Step 17: Decanoyl-[acp] + Malonyl-[acyl-carrier protein] => 3-Oxododecanoyl-[acp]. Decanoyl-[acp] + Malonyl-[acyl-carrier protein] <=> 3-Oxododecanoyl-[acp] + CO2 + Acyl-carrier protein (R04963, EC 2.3.1.179). Catalysed by 3-oxoacyl-[acyl-carrier-protein] synthase II: fabF.
Step 18: 3-Oxododecanoyl-[acp] => (3R)-3-Hydroxydodecanoyl-[acyl-carrier protein]. (3R)-3-Hydroxydodecanoyl-[acyl-carrier protein] + NADP+ <=> 3-Oxododecanoyl-[acp] + NADPH + H+ (R04964, EC 1.1.1.100). Catalysed by 3-oxoacyl-[acyl-carrier protein] reductase: fabG, PUW25_09885, PUW25_12380, PUW25_13570, PUW25_23515.
Step 19: (3R)-3-Hydroxydodecanoyl-[acyl-carrier protein] => trans-Dodec-2-enoyl-[acp]. (3R)-3-Hydroxydodecanoyl-[acyl-carrier protein] <=> trans-Dodec-2-enoyl-[acp] + H2O (R04965, EC 4.2.1.59). Catalysed by 3-hydroxyacyl-[acyl-carrier-protein] dehydratase: fabZ.
Step 20: trans-Dodec-2-enoyl-[acp] => Dodecanoyl-[acyl-carrier protein]. Dodecanoyl-[acyl-carrier protein] + NAD+ <=> trans-Dodec-2-enoyl-[acp] + NADH + H+ (R04724, EC 1.3.1.9). Catalysed by enoyl-[acyl-carrier protein] reductase / trans-2-enoyl-CoA reductase (NAD+): PUW25_19435.
Step 21: Dodecanoyl-[acyl-carrier protein] + Malonyl-[acyl-carrier protein] => 3-Oxotetradecanoyl-[acp]. Dodecanoyl-[acyl-carrier protein] + Malonyl-[acyl-carrier protein] <=> 3-Oxotetradecanoyl-[acp] + CO2 + Acyl-carrier protein (R04726, EC 2.3.1.179). Catalysed by 3-oxoacyl-[acyl-carrier-protein] synthase II: fabF.
Step 22: 3-Oxotetradecanoyl-[acp] => (3R)-3-Hydroxytetradecanoyl-[acyl-carrier protein]. (3R)-3-Hydroxytetradecanoyl-[acyl-carrier protein] + NADP+ <=> 3-Oxotetradecanoyl-[acp] + NADPH + H+ (R04566, EC 1.1.1.100). Catalysed by 3-oxoacyl-[acyl-carrier protein] reductase: fabG, PUW25_09885, PUW25_12380, PUW25_13570, PUW25_23515.
Step 23: (3R)-3-Hydroxytetradecanoyl-[acyl-carrier protein] => trans-Tetradec-2-enoyl-[acp]. (3R)-3-Hydroxytetradecanoyl-[acyl-carrier protein] <=> trans-Tetradec-2-enoyl-[acp] + H2O (R04568, EC 4.2.1.59). Catalysed by 3-hydroxyacyl-[acyl-carrier-protein] dehydratase: fabZ.
Step 24: trans-Tetradec-2-enoyl-[acp] => Tetradecanoyl-[acp]. Tetradecanoyl-[acp] + NAD+ <=> trans-Tetradec-2-enoyl-[acp] + NADH + H+ (R04966, EC 1.3.1.9). Catalysed by enoyl-[acyl-carrier protein] reductase / trans-2-enoyl-CoA reductase (NAD+): PUW25_19435.
Step 25: Tetradecanoyl-[acp] + Malonyl-[acyl-carrier protein] => 3-Oxohexadecanoyl-[acp]. Tetradecanoyl-[acp] + Malonyl-[acyl-carrier protein] <=> 3-Oxohexadecanoyl-[acp] + CO2 + Acyl-carrier protein (R04968, EC 2.3.1.179). Catalysed by 3-oxoacyl-[acyl-carrier-protein] synthase II: fabF.
Step 26: 3-Oxohexadecanoyl-[acp] => (3R)-3-Hydroxypalmitoyl-[acyl-carrier protein]. (3R)-3-Hydroxypalmitoyl-[acyl-carrier protein] + NADP+ <=> 3-Oxohexadecanoyl-[acp] + NADPH + H+ (R04543, EC 1.1.1.100). Catalysed by 3-oxoacyl-[acyl-carrier protein] reductase: fabG, PUW25_09885, PUW25_12380, PUW25_13570, PUW25_23515.
Step 27: (3R)-3-Hydroxypalmitoyl-[acyl-carrier protein] => trans-Hexadec-2-enoyl-[acp]. (3R)-3-Hydroxypalmitoyl-[acyl-carrier protein] <=> trans-Hexadec-2-enoyl-[acp] + H2O (R04544, EC 4.2.1.59). Catalysed by 3-hydroxyacyl-[acyl-carrier-protein] dehydratase: fabZ.
Step 28: trans-Hexadec-2-enoyl-[acp] => Hexadecanoyl-[acp]. Hexadecanoyl-[acp] + NAD+ <=> trans-Hexadec-2-enoyl-[acp] + NADH + H+ (R04969, EC 1.3.1.9). Catalysed by enoyl-[acyl-carrier protein] reductase / trans-2-enoyl-CoA reductase (NAD+): PUW25_19435.

Fatty acid biosynthesis, initiation (module M00082, complete in this genome):
Step 1: Acetyl-CoA => Malonyl-CoA. ATP + Acetyl-CoA + HCO3- <=> ADP + Orthophosphate + Malonyl-CoA (R00742, EC 6.4.1.2). Catalysed by acetyl-CoA carboxylase, biotin carboxylase subunit: accC (PUW25_17390); acetyl-CoA carboxylase carboxyl transferase subunit alpha: PUW25_08105; acetyl-CoA carboxylase carboxyl transferase subunit beta: accD (PUW25_08100); acetyl-CoA carboxylase biotin carboxyl carrier protein: accB (PUW25_17395).
Step 2: Malonyl-CoA => Malonyl-[acyl-carrier protein]. Malonyl-CoA + Acyl-carrier protein <=> CoA + Malonyl-[acyl-carrier protein] (R01626, EC 2.3.1.39). Catalysed by [acyl-carrier-protein] S-malonyltransferase: fabD (PUW25_09325).
Step 3: From the substrate of step 1: Acetyl-CoA => Acetyl-[acyl-carrier protein]. Reaction R01624. No gene is listed for this step.
Step 4: Acetyl-[acyl-carrier protein] + Malonyl-[acyl-carrier protein] => Acetoacetyl-[acp]. Reaction R04355 (fabF), as in step 1 of module M00083.
Alternative to steps 3-4: Acetyl-CoA + Malonyl-[acyl-carrier protein] => Acetoacetyl-[acp]. Acetyl-CoA + Malonyl-[acyl-carrier protein] <=> Acetoacetyl-[acp] + CoA + CO2 (R10707, EC 2.3.1.180). Catalysed by 3-oxoacyl-[acyl-carrier-protein] synthase III: PUW25_02115, PUW25_02140, PUW25_03160, PUW25_09320, PUW25_23345.

Further reactions:
(S)-3-Hydroxyhexadecanoyl-CoA <=> 3-Oxopalmitoyl-CoA. (S)-3-Hydroxyhexadecanoyl-CoA + NAD+ <=> 3-Oxopalmitoyl-CoA + NADH + H+ (R04737, EC 1.1.1.35). Catalysed by 3-hydroxyacyl-CoA dehydrogenase: PUW25_11130.
3-Oxopalmitoyl-CoA <=> Tetradecanoyl-CoA + Acetyl-CoA. Tetradecanoyl-CoA + Acetyl-CoA <=> CoA + 3-Oxopalmitoyl-CoA (R03991, EC 2.3.1.16). Catalysed by acetyl-CoA acyltransferase: PUW25_11135.
(S)-3-Hydroxytetradecanoyl-CoA <=> 3-Oxotetradecanoyl-CoA. (S)-3-Hydroxytetradecanoyl-CoA + NAD+ <=> 3-Oxotetradecanoyl-CoA + NADH (R04739, EC 1.1.1.35). Catalysed by 3-hydroxyacyl-CoA dehydrogenase: PUW25_11130.
3-Oxotetradecanoyl-CoA <=> Lauroyl-CoA + Acetyl-CoA. Lauroyl-CoA + Acetyl-CoA <=> CoA + 3-Oxotetradecanoyl-CoA (R03858, EC 2.3.1.16). Catalysed by acetyl-CoA acyltransferase: PUW25_11135.
(S)-3-Hydroxydodecanoyl-CoA <=> 3-Oxododecanoyl-CoA. (S)-3-Hydroxydodecanoyl-CoA + NAD+ <=> 3-Oxododecanoyl-CoA + NADH + H+ (R04741, EC 1.1.1.35). Catalysed by 3-hydroxyacyl-CoA dehydrogenase: PUW25_11130.
3-Oxododecanoyl-CoA <=> Decanoyl-CoA + Acetyl-CoA. Decanoyl-CoA + Acetyl-CoA <=> CoA + 3-Oxododecanoyl-CoA (R04742, EC 2.3.1.16). Catalysed by acetyl-CoA acyltransferase: PUW25_11135.
(S)-Hydroxydecanoyl-CoA <=> 3-Oxodecanoyl-CoA. (S)-Hydroxydecanoyl-CoA + NAD+ <=> 3-Oxodecanoyl-CoA + NADH + H+ (R04743, EC 1.1.1.35). Catalysed by 3-hydroxyacyl-CoA dehydrogenase: PUW25_11130.
3-Oxodecanoyl-CoA <=> Octanoyl-CoA + Acetyl-CoA. Octanoyl-CoA + Acetyl-CoA <=> CoA + 3-Oxodecanoyl-CoA (R03778, EC 2.3.1.16). Catalysed by acetyl-CoA acyltransferase: PUW25_11135.
(S)-3-Hydroxyoctanoyl-CoA <=> 3-Oxooctanoyl-CoA. (S)-3-Hydroxyoctanoyl-CoA + NAD+ <=> 3-Oxooctanoyl-CoA + NADH + H+ (R04745, EC 1.1.1.35). Catalysed by 3-hydroxyacyl-CoA dehydrogenase: PUW25_11130.
3-Oxooctanoyl-CoA <=> Hexanoyl-CoA + Acetyl-CoA. Hexanoyl-CoA + Acetyl-CoA <=> CoA + 3-Oxooctanoyl-CoA (R04747, EC 2.3.1.16). Catalysed by acetyl-CoA acyltransferase: PUW25_11135.
(S)-Hydroxyhexanoyl-CoA <=> 3-Oxohexanoyl-CoA. (S)-Hydroxyhexanoyl-CoA + NAD+ <=> 3-Oxohexanoyl-CoA + NADH + H+ (R04748, EC 1.1.1.35). Catalysed by 3-hydroxyacyl-CoA dehydrogenase: PUW25_11130.
3-Oxohexanoyl-CoA <=> Butanoyl-CoA + Acetyl-CoA. Acetyl-CoA + Butanoyl-CoA <=> CoA + 3-Oxohexanoyl-CoA (R01177, EC 2.3.1.16). Catalysed by acetyl-CoA acyltransferase: PUW25_11135.
(S)-3-Hydroxybutanoyl-CoA <=> Acetoacetyl-CoA. (S)-3-Hydroxybutanoyl-CoA + NAD+ <=> Acetoacetyl-CoA + NADH + H+ (R01975, EC 1.1.1.35). Catalysed by 3-hydroxyacyl-CoA dehydrogenase: PUW25_11130.
Acetoacetyl-CoA <=> Acetyl-CoA. 2 Acetyl-CoA <=> CoA + Acetoacetyl-CoA (R00238, EC 2.3.1.16). Catalysed by acetyl-CoA acyltransferase: PUW25_11135.
Hexadecanoic acid => Palmitoyl-CoA. ATP + Hexadecanoic acid + CoA <=> AMP + Palmitoyl-CoA + Diphosphate (R01280, EC 6.2.1.3). Catalysed by long-chain-fatty-acid---CoA ligase: PUW25_11145.
Hexadecanoyl-[acp] => 3-Oxostearoyl-[acp]. Hexadecanoyl-[acp] + Malonyl-[acyl-carrier protein] <=> 3-Oxostearoyl-[acp] + Acyl-carrier protein + CO2 (R07762, EC 2.3.1.179). Catalysed by 3-oxoacyl-[acyl-carrier-protein] synthase II: fabF.
3-Oxostearoyl-[acp] => (3R)-3-Hydroxyoctadecanoyl-[acyl-carrier protein]. 3-Oxostearoyl-[acp] + NADPH + H+ <=> (3R)-3-Hydroxyoctadecanoyl-[acyl-carrier protein] + NADP+ (R07763, EC 1.1.1.100). Catalysed by 3-oxoacyl-[acyl-carrier protein] reductase: fabG, PUW25_09885, PUW25_12380, PUW25_13570, PUW25_23515.
(3R)-3-Hydroxyoctadecanoyl-[acyl-carrier protein] => (2E)-Octadecenoyl-[acp]. (3R)-3-Hydroxyoctadecanoyl-[acyl-carrier protein] <=> (2E)-Octadecenoyl-[acp] + H2O (R07764, EC 2.3.1.-, 4.2.1.-). Catalysed by 3-hydroxyacyl-[acyl-carrier-protein] dehydratase: fabZ.

Modules complete in this genome:
beta-Oxidation, acyl-CoA synthesis (M00086)
Fatty acid biosynthesis, initiation (M00082)
Fatty acid biosynthesis, elongation (M00083)

Related pathways:
Citrate cycle (TCA cycle)
